Fructose and mannose metabolism in Lactobacillus delbrueckii subsp. bulgaricus
Subsystem of Lactobacillus delbrueckii subsp. bulgaricus strain LBB.B5 (Tjmoutinho/Lactobacillus), a genome-scale metabolic model of Lactobacillus delbrueckii subsp. bulgaricus. It holds 7 reactions and 6 genes.
The model file names no subsystems; reactions are grouped by the subsystem or pathway that their identifiers have in BiGG, VMH, KEGG or MetaCyc, so a group may be only a fragment of its pathway.

reaction | equation | compartment | EC | gene rule | PMID
ATP:6-deoxy-L-galactose 1-phosphotransferase | ATP + L-Fucose ⇌ ADP + H+ + L-Fucose 1-phosphate | cytosol | 2.7.1.52 | 1585_._21_._peg_._1402 | -
ATP:D-fructose 1-phosphotransferase | ATP + D-Fructose ⇌ ADP + H+ + D-fructose-1-phosphate | cytosol | 2.7.1.3 | 1585_._21_._peg_._1082 | -
ATP:D-fructose-1-phosphate 6-phosphotransferase | ATP + D-fructose-1-phosphate ⇌ ADP + H+ + D-fructose-1,6-bisphosphate | cytosol | 2.7.1.56 | 1585_._21_._peg_._1402 | -
D-Fructose 1-phosphate D-glyceraldehyde-3-phosphate-lyase | D-fructose-1-phosphate ⇌ Glycerone-phosphate + D-Glyceraldehyde | cytosol | 4.1.2.13 | 1585_._21_._peg_._1016 | -
L-Rhamnulose-1-phosphate lactaldehyde-lyase | L-Rhamnulose 1-phosphate ⇌ Glycerone-phosphate + L-Lactaldehyde | cytosol | 4.1.2.19 | 1585_._21_._peg_._50 | -
ATP:D-glyceraldehyde 3-phosphotransferase | ATP + D-Glyceraldehyde ⇌ ADP + H+ + Glyceraldehyde3-phosphate | cytosol | 2.7.1.28 | 1585_._21_._peg_._1775 | -
D-Mannose 6-phosphate 1,6-phosphomutase | D-mannose-6-phosphate ⇌ D-Mannose1-phosphate | cytosol | 5.4.2.8 | 1585_._21_._peg_._1475 | -